One subsystem of EMBL GEMs Faecalibacterium prausnitzii A2 165, a genome-scale metabolic model of Faecalibacterium prausnitzii A2 165: 98 reactions and 11 genes.
The model file names no subsystems; reactions are grouped by the subsystem or pathway that their identifiers have in BiGG, VMH, KEGG or MetaCyc, so a group may be only a fragment of its pathway.

- 2-Acyl-sn-glycero-3-phosphoethanolamine (n-C16:0) + ATP + Hexadecanoate (n-C16:0) -> AMP + Phosphatidylethanolamine (dihexadecanoyl, n-C16:0) + Diphosphate in the cytosol. 2-acyl-glycerophospho-ethanolamine acyltransferase (n-C16:0) (EC 2.3.1.40), no gene assigned.
- 2-Acyl-sn-glycero-3-phosphoethanolamine (n-C18:0) + ATP + Octadecanoate (n-C18:0) -> AMP + Phosphatidylethanolamine (dioctadecanoyl, n-C18:0) + Diphosphate in the cytosol. 2-acyl-glycerophospho-ethanolamine acyltransferase (n-C18:0) (EC 2.3.1.40), no gene assigned.
- H+ + Phosphate + Cis-tetradec-7-enoyl-[acyl-carrier protein] (n-C14:1) -> Acyl carrier protein + Tetradecanoyl-phosphate (n-C14:1) in the cytosol. Acyl-(acyl carrier protein):phosphate acyltransferase (C14:1), no gene assigned.
- Glycerol 3-phosphate + Tetradecanoyl-phosphate (n-C14:1) -> 1-tetradec-7-enoyl-sn-glycerol 3-phosphate + H+ + Phosphate in the cytosol. Acyl-phosphate:glycerol-3-phosphate acyltransferase (C14:1), encoded by WP_005932953.1.
- 1-tetradec-7-enoyl-sn-glycerol 3-phosphate + Cis-tetradec-7-enoyl-[acyl-carrier protein] (n-C14:1) -> Acyl carrier protein + 1,2-ditetradec-7-enoyl-sn-glycerol 3-phosphate in the cytosol. 1-tetradec-7-enoyl-sn-glycerol 3-phosphate O-acyltransferase (n-C14:1) (EC 2.3.1.51), encoded by WP_005929305.1.
- CTP + H+ + 1,2-ditetradec-7-enoyl-sn-glycerol 3-phosphate -> CDP-1,2-ditetradec-7-enoylglycerol + Diphosphate in the cytosol. CDP-diacylglycerol synthetase (n-C14:1) (EC 2.7.7.41), encoded by WP_005933875.1.
- CDP-1,2-ditetradec-7-enoylglycerol + L-Serine -> CMP + H+ + Phosphatidylserine (ditetradec-7-enoyl, n-C14:1) in the cytosol. Phosphatidylserine syntase (n-C14:1), no gene assigned.
- H+ + Phosphatidylserine (ditetradec-7-enoyl, n-C14:1) -> CO2 + Phosphatidylethanolamine (ditetradec-7-enoyl, n-C14:1) in the cytosol. Phosphatidylserine decarboxylase (n-C14:1), no gene assigned.
- Acetol + H+ + Nicotinamide adenine dinucleotide - reduced -> (R)-Propane-1,2-diol + Nicotinamide adenine dinucleotide in the cytosol. Aldose reductase (acetol), no gene assigned.
- 1,2-Diacyl-sn-glycerol (dioctadecanoyl, n-C18:0) + ATP -> ADP + H+ + 1,2-dioctadecanoyl-sn-glycerol 3-phosphate in the cytosol. Diacylglycerol kinase (n-C18:0), no gene assigned.
- CTP + H+ + 1,2-dioctadecanoyl-sn-glycerol 3-phosphate -> CDP-1,2-dioctadecanoylglycerol + Diphosphate in the cytosol. CDP-diacylglycerol synthetase (n-C18:0) (EC 2.7.7.41), encoded by WP_005933132.1 or WP_005933875.1.
- CDP-1,2-dioctadecanoylglycerol + Glycerol 3-phosphate -> CMP + H+ + Phosphatidylglycerophosphate (dioctadecanoyl, n-C18:0) in the cytosol. Phosphatidylglycerol synthase (n-C18:0) (EC 2.7.8.5), encoded by WP_005934882.1.
- H2O + Phosphatidylglycerophosphate (dioctadecanoyl, n-C18:0) -> Phosphatidylglycerol (dioctadecanoyl, n-C18:0) + Phosphate in the cytosol. Phosphatidylglycerol phosphate phosphatase (n-C18:0) (EC 3.1.3.27), no gene assigned.
- Glycerophosphoglycerol + H2O -> Glycerol + Glycerol 3-phosphate + H+ in the cytosol. Glycerophosphodiester phosphodiesterase (Glycerophosphoglycerol) (EC 3.1.4.46), encoded by WP_005929481.1 or WP_005931937.1.
- Dodecanoyl-ACP (n-C12:0ACP) + Glycerol 3-phosphate -> 1-dodecanoyl-sn-glycerol 3-phosphate + Acyl carrier protein in the cytosol. Glycerol-3-phosphate acyltransferase (C12:0) (EC 2.3.1.15), encoded by WP_005935536.1.
- 1-dodecanoyl-sn-glycerol 3-phosphate + Dodecanoyl-ACP (n-C12:0ACP) -> Acyl carrier protein + 1,2-didodecanoyl-sn-glycerol 3-phosphate in the cytosol. 1-tetradecanoyl-sn-glycerol 3-phosphate O-acyltransferase (n-C12:0) (EC 2.3.1.51), encoded by WP_005929305.1 or WP_035393175.1.
- CTP + H+ + 1,2-didodecanoyl-sn-glycerol 3-phosphate -> CDP-1,2-didodecanoylglycerol + Diphosphate in the cytosol. CDP-diacylglycerol synthetase (n-C12:0) (EC 2.7.7.41), encoded by WP_005933132.1 or WP_005933875.1.
- CDP-1,2-didodecanoylglycerol + Glycerol 3-phosphate -> CMP + H+ + Phosphatidylglycerophosphate (didodecanoyl, n-C12:0) in the cytosol. Phosphatidylglycerol synthase (n-C12:0) (EC 2.7.8.5), encoded by WP_005934882.1.
- H2O + Phosphatidylglycerophosphate (didodecanoyl, n-C12:0) -> Phosphatidylglycerol (didodecanoyl, n-C12:0) + Phosphate in the cytosol. Phosphatidylglycerol phosphate phosphatase (n-C14:0) (EC 3.1.3.27), no gene assigned.
- CDP-1,2-didodecanoylglycerol + L-Serine -> CMP + H+ + Phosphatidylserine (didodecanoyl, n-C12:0) in the cytosol. Phosphatidylserine syntase (n-C12:0) (EC 2.7.8.8), no gene assigned.
- H+ + Phosphatidylserine (didodecanoyl, n-C12:0) -> CO2 + Phosphatidylethanolamine (didodecanoyl, n-C12:0) in the cytosol. Phosphatidylserine decarboxylase (n-C12:0) (EC 4.1.1.65), no gene assigned.
- Glycerol 3-phosphate + Myristoyl-ACP (n-C14:0ACP) -> 1-tetradecanoyl-sn-glycerol 3-phosphate + Acyl carrier protein in the cytosol. Glycerol-3-phosphate acyltransferase (C14:0) (EC 2.3.1.15), encoded by WP_005935536.1.
- 1-tetradecanoyl-sn-glycerol 3-phosphate + Myristoyl-ACP (n-C14:0ACP) -> Acyl carrier protein + 1,2-ditetradecanoyl-sn-glycerol 3-phosphate in the cytosol. 1-tetradecanoyl-sn-glycerol 3-phosphate O-acyltransferase (n-C14:0) (EC 2.3.1.51), encoded by WP_005929305.1 or WP_035393175.1.
- CTP + H+ + 1,2-ditetradecanoyl-sn-glycerol 3-phosphate -> CDP-1,2-ditetradecanoylglycerol + Diphosphate in the cytosol. CDP-diacylglycerol synthetase (n-C14:0) (EC 2.7.7.41), encoded by WP_005933132.1 or WP_005933875.1.
- CDP-1,2-ditetradecanoylglycerol + Glycerol 3-phosphate -> CMP + H+ + Phosphatidylglycerophosphate (ditetradecanoyl, n-C14:0) in the cytosol. Phosphatidylglycerol synthase (n-C14:0), encoded by WP_005934882.1.
- H2O + Phosphatidylglycerophosphate (ditetradecanoyl, n-C14:0) -> Phosphatidylglycerol (ditetradecanoyl, n-C14:0) + Phosphate in the cytosol. Phosphatidylglycerol phosphate phosphatase (n-C14:0), no gene assigned.
- Glycerol 3-phosphate + Palmitoyl-ACP (n-C16:0ACP) -> 1-hexadecanoyl-sn-glycerol 3-phosphate + Acyl carrier protein in the cytosol. Glycerol-3-phosphate acyltransferase (C16:0) (EC 2.3.1.15), encoded by WP_005935536.1.
- 1-hexadecanoyl-sn-glycerol 3-phosphate + Palmitoyl-ACP (n-C16:0ACP) -> Acyl carrier protein + 1,2-dihexadecanoyl-sn-glycerol 3-phosphate in the cytosol. 1-hexadecanoyl-sn-glycerol 3-phosphate O-acyltransferase (n-C16:0) (EC 2.3.1.51), encoded by WP_005929305.1 or WP_035393175.1.
- CTP + H+ + 1,2-dihexadecanoyl-sn-glycerol 3-phosphate -> CDP-1,2-dihexadecanoylglycerol + Diphosphate in the cytosol. CDP-diacylglycerol synthetase (n-C16:0) (EC 2.7.7.41), encoded by WP_005933132.1 or WP_005933875.1.
- CDP-1,2-dihexadecanoylglycerol + Glycerol 3-phosphate -> CMP + H+ + Phosphatidylglycerophosphate (dihexadecanoyl, n-C16:0) in the cytosol. Phosphatidylglycerol synthase (n-C16:0) (EC 2.7.8.5), encoded by WP_005934882.1.
- H2O + Phosphatidylglycerophosphate (dihexadecanoyl, n-C16:0) -> Phosphatidylglycerol (dihexadecanoyl, n-C16:0) + Phosphate in the cytosol. Phosphatidylglycerol phosphate phosphatase (n-C16:0) (EC 3.1.3.27), no gene assigned.
- Glycerol 3-phosphate + Cis-hexadec-9-enoyl-[acyl-carrier protein] (n-C16:1) -> 1-hexadec-9-enoyl-sn-glycerol 3-phosphate + Acyl carrier protein in the cytosol. Glycerol-3-phosphate acyltransferase (C16:1) (EC 2.3.1.15), encoded by WP_005935536.1.
- 1-hexadec-9-enoyl-sn-glycerol 3-phosphate + Cis-hexadec-9-enoyl-[acyl-carrier protein] (n-C16:1) -> Acyl carrier protein + 1,2-dihexadec-9-enoyl-sn-glycerol 3-phosphate in the cytosol. 1-hexadec-7-enoyl-sn-glycerol 3-phosphate O-acyltransferase (n-C16:1) (EC 2.3.1.51), encoded by WP_005929305.1 or WP_035393175.1.
- CTP + H+ + 1,2-dihexadec-9-enoyl-sn-glycerol 3-phosphate -> CDP-1,2-dihexadec-9-enoylglycerol + Diphosphate in the cytosol. CDP-diacylglycerol synthetase (n-C16:1) (EC 2.7.7.41), encoded by WP_005933132.1 or WP_005933875.1.
- CDP-1,2-dihexadec-9-enoylglycerol + Glycerol 3-phosphate -> CMP + H+ + Phosphatidylglycerophosphate (dihexadec-9-enoyl, n-C16:1) in the cytosol. Phosphatidylglycerol synthase (n-C16:1) (EC 2.7.8.5), encoded by WP_005934882.1.
- H2O + Phosphatidylglycerophosphate (dihexadec-9-enoyl, n-C16:1) -> Phosphatidylglycerol (dihexadec-9-enoyl, n-C16:1) + Phosphate in the cytosol. Phosphatidylglycerol phosphate phosphatase (n-C16:1) (EC 3.1.3.27), no gene assigned.
- Glycerol 3-phosphate + Octadecanoyl-ACP (n-C18:0ACP) -> 1-octadecanoyl-sn-glycerol 3-phosphate + Acyl carrier protein in the cytosol. Glycerol-3-phosphate acyltransferase (C18:0) (EC 2.3.1.15), encoded by WP_005935536.1.
- 1-octadecanoyl-sn-glycerol 3-phosphate + Octadecanoyl-ACP (n-C18:0ACP) -> Acyl carrier protein + 1,2-dioctadecanoyl-sn-glycerol 3-phosphate in the cytosol. 1-octadecanoyl-sn-glycerol 3-phosphate O-acyltransferase (n-C18:0) (EC 2.3.1.51), encoded by WP_005929305.1 or WP_035393175.1.
- Glycerol 3-phosphate + Cis-octadec-11-enoyl-[acyl-carrier protein] (n-C18:1) -> 1-octadec-11-enoyl-sn-glycerol 3-phosphate + Acyl carrier protein in the cytosol. Glycerol-3-phosphate acyltransferase (C18:1) (EC 2.3.1.15), encoded by WP_005935536.1.
- 1-octadec-11-enoyl-sn-glycerol 3-phosphate + Cis-octadec-11-enoyl-[acyl-carrier protein] (n-C18:1) -> Acyl carrier protein + 1,2-dioctadec-11-enoyl-sn-glycerol 3-phosphate in the cytosol. 1-octadec-7-enoyl-sn-glycerol 3-phosphate O-acyltransferase (n-C18:1) (EC 2.3.1.51), encoded by WP_005929305.1 or WP_035393175.1.
- CTP + H+ + 1,2-dioctadec-11-enoyl-sn-glycerol 3-phosphate -> CDP-1,2-dioctadec-11-enoylglycerol + Diphosphate in the cytosol. CDP-diacylglycerol synthetase (n-C18:1) (EC 2.7.7.41), encoded by WP_005933132.1 or WP_005933875.1.
- CDP-1,2-dioctadec-11-enoylglycerol + Glycerol 3-phosphate -> CMP + H+ + Phosphatidylglycerophosphate (dioctadec-11-enoyl, n-C18:1) in the cytosol. Phosphatidylglycerol synthase (n-C18:1) (EC 2.7.8.5), encoded by WP_005934882.1.
- H2O + Phosphatidylglycerophosphate (dioctadec-11-enoyl, n-C18:1) -> Phosphatidylglycerol (dioctadec-11-enoyl, n-C18:1) + Phosphate in the cytosol. Phosphatidylglycerol phosphate phosphatase (n-C18:1) (EC 3.1.3.27), no gene assigned.
- Glycerol 3-phosphate + Nicotinamide adenine dinucleotide <-> Dihydroxyacetone phosphate + H+ + Nicotinamide adenine dinucleotide - reduced in the cytosol. Glycerol-3-phosphate dehydrogenase (NAD) (EC 1.1.1.94), encoded by WP_035393744.1.
- 2-tetradecanoyl-sn-glycerol 3-phosphate + H2O -> Glycerol 3-phosphate + 2 H+ + Tetradecanoate (n-C14:0) in the cytosol. Lysophospholipase L2 (2-acylglycerophosphotidate, n-C14:0) (EC 3.1.1.5), no gene assigned.
- 2-Acyl-sn-glycero-3-phosphoethanolamine (n-C14:0) + ATP + Tetradecanoate (n-C14:0) -> AMP + Phosphatidylethanolamine (ditetradecanoyl, n-C14:0) + Diphosphate in the cytosol. 2-acyl-glycerophospho-ethanolamine acyltransferase (n-C14:0), no gene assigned.
- 2-hexadec-9-enoyl-sn-glycerol 3-phosphate + H2O -> Glycerol 3-phosphate + 2 H+ + Hexadecenoate (n-C16:1) in the cytosol. Lysophospholipase L2 (2-acylglycerophosphotidate, n-C16:1), no gene assigned.
- 2-Acyl-sn-glycero-3-phosphoethanolamine (n-C16:1) + ATP + Hexadecenoate (n-C16:1) -> AMP + Phosphatidylethanolamine (dihexadec-9enoyl, n-C16:1) + Diphosphate in the cytosol. 2-acyl-glycerophospho-ethanolamine acyltransferase (n-C16:1), no gene assigned.
- 2-octadec-11-enoyl-sn-glycerol 3-phosphate + H2O -> Glycerol 3-phosphate + 2 H+ + Octadecenoate (n-C18:1) in the cytosol. Lysophospholipase L2 (2-acylglycerophosphotidate, n-C18:1), no gene assigned.
- 2-Acyl-sn-glycero-3-phosphoethanolamine (n-C18:1) + ATP + Octadecenoate (n-C18:1) -> AMP + Phosphatidylethanolamine (dioctadec-11-enoyl, n-C18:1) + Diphosphate in the cytosol. 2-acyl-glycerophospho-ethanolamine acyltransferase (n-C18:1), no gene assigned.
- 2-Acyl-sn-glycero-3-phosphoethanolamine (n-C12:0) + H2O -> Dodecanoate (n-C12:0) + Sn-Glycero-3-phosphoethanolamine + H+ in the cytosol. Lysophospholipase L2 (2-acylglycerophosphoethanolamine, n-C12:0), no gene assigned.
- 2-Acyl-sn-glycero-3-phosphoethanolamine (n-C12:0) + ATP + Dodecanoate (n-C12:0) -> AMP + Phosphatidylethanolamine (didodecanoyl, n-C12:0) + Diphosphate in the cytosol. 2-acyl-glycerophospho-ethanolamine acyltransferase (n-C12:0), no gene assigned.
- Sn-Glycero-3-phosphoethanolamine + H2O -> Ethanolamine + Glycerol 3-phosphate + H+ in the cytosol. Glycerophosphodiester phosphodiesterase (Glycerophosphoethanolamine) (EC 3.1.4.46), encoded by WP_005929481.1 or WP_005931937.1.
- 2-Acyl-sn-glycero-3-phosphoethanolamine (n-C14:1) + H2O -> Sn-Glycero-3-phosphoethanolamine + H+ + Tetradecenoate (n-C14:1) in the cytosol. Lysophospholipase L2 (2-acylglycerophosphoethanolamine, n-C14:1), no gene assigned.
- 2-Acyl-sn-glycero-3-phosphoethanolamine (n-C14:1) + ATP + Tetradecenoate (n-C14:1) -> AMP + Phosphatidylethanolamine (ditetradec-7-enoyl, n-C14:1) + Diphosphate in the cytosol. 2-acyl-glycerophospho-ethanolamine acyltransferase (n-C14:1), no gene assigned.
- H2O + Phosphatidylglycerophosphate (didodecanoyl, n-C12:0) -> Phosphatidylglycerol (didodecanoyl, n-C12:0) + Phosphate in the periplasm. Phosphatidylglycerol phosphate phosphatase (periplasm, n-C14:0) (EC 3.1.3.27), no gene assigned.
- 2 Phosphatidylglycerol (didodecanoyl, n-C12:0) <-> Cardiolipin (tetradodecanoyl, n-C12:0) + Glycerol in the periplasm. Cardiolipin synthase (periplasmic, n-C12:0), encoded by WP_005929829.1.
- Cardiolipin (tetradodecanoyl, n-C12:0) + H2O -> H+ + 1,2-didodecanoyl-sn-glycerol 3-phosphate + Phosphatidylglycerol (didodecanoyl, n-C12:0) in the periplasm. Cardiolipin hydrolase (periplasm, n-C12:0), no gene assigned.
- H2O + 1,2-didodecanoyl-sn-glycerol 3-phosphate -> 1-dodecanoyl-sn-glycerol 3-phosphate + Dodecanoate (n-C12:0) + H+ in the periplasm. Phospholipase A2 (phosphatidate, n-C12:0) (periplasm) (EC 3.1.1.4), no gene assigned.
- 1-dodecanoyl-sn-glycerol 3-phosphate + H2O -> Dodecanoate (n-C12:0) + Glycerol 3-phosphate + H+ in the periplasm. Lysophospholipase L1 (2-acylglycerophosphotidate, n-C12:0) (periplasm) (EC 3.1.1.5), no gene assigned.
- 2 Phosphatidylglycerol (ditetradecanoyl, n-C14:0) <-> Cardiolipin (tetratetradecanoyl, n-C14:0) + Glycerol in the periplasm. Cardiolipin synthase (periplasmic, n-C14:0), encoded by WP_005929829.1.
- Cardiolipin (tetratetradecanoyl, n-C14:0) + H2O -> H+ + 1,2-ditetradecanoyl-sn-glycerol 3-phosphate + Phosphatidylglycerol (ditetradecanoyl, n-C14:0) in the periplasm. Cardiolipin hydrolase (periplasm, n-C14:0), no gene assigned.
- H2O + 1,2-ditetradecanoyl-sn-glycerol 3-phosphate -> 2-tetradecanoyl-sn-glycerol 3-phosphate + Tetradecanoate (n-C14:0) in the periplasm. Phospholipase A1 (phosphatidate, n-C14:0) (periplasm) (EC 3.1.1.32), no gene assigned.
- H2O + 1,2-ditetradecanoyl-sn-glycerol 3-phosphate -> 1-tetradecanoyl-sn-glycerol 3-phosphate + H+ + Tetradecanoate (n-C14:0) in the periplasm. Phospholipase A2 (phosphatidate, n-C14:0) (periplasm) (EC 3.1.1.4), no gene assigned.
- 1-tetradecanoyl-sn-glycerol 3-phosphate + H2O -> Glycerol 3-phosphate + H+ + Tetradecanoate (n-C14:0) in the periplasm. Lysophospholipase L1 (2-acylglycerophosphotidate, n-C14:0) (periplasm) (EC 3.1.1.5), no gene assigned.
- 2 Phosphatidylglycerol (dihexadecanoyl, n-C16:0) <-> Cardiolipin (tetrahexadecanoyl, n-C16:0) + Glycerol in the periplasm. Cardiolipin synthase (periplasmic, n-C16:0), encoded by WP_005929829.1.
- Cardiolipin (tetrahexadecanoyl, n-C16:0) + H2O -> H+ + 1,2-dihexadecanoyl-sn-glycerol 3-phosphate + Phosphatidylglycerol (dihexadecanoyl, n-C16:0) in the periplasm. Cardiolipin hydrolase (periplasm, n-C16:0), no gene assigned.
- H2O + 1,2-dihexadecanoyl-sn-glycerol 3-phosphate -> 1-hexadecanoyl-sn-glycerol 3-phosphate + H+ + Hexadecanoate (n-C16:0) in the periplasm. Phospholipase A2 (phosphatidate, n-C16:0) (periplasm) (EC 3.1.1.4), no gene assigned.
- 1-hexadecanoyl-sn-glycerol 3-phosphate + H2O -> Glycerol 3-phosphate + H+ + Hexadecanoate (n-C16:0) in the periplasm. Lysophospholipase L1 (2-acylglycerophosphotidate, n-C16:0) (periplasm) (EC 3.1.1.5), no gene assigned.
- H2O + Phosphatidylglycerol (dihexadecanoyl, n-C16:0) -> 1-Acyl-sn-glycero-3-phosphoglycerol (n-C16:0) + H+ + Hexadecanoate (n-C16:0) in the periplasm. Phospholipase A2 (phosphatidylglycerol, n-C16:0) (periplasm), no gene assigned.
- 1-Acyl-sn-glycero-3-phosphoglycerol (n-C16:0) + H2O -> Glycerophosphoglycerol + H+ + Hexadecanoate (n-C16:0) in the periplasm. Lysophospholipase L1 (2-acylglycerophosphoglycerol, n-C16:0) (periplasm), no gene assigned.
- 2 Phosphatidylglycerol (dihexadec-9-enoyl, n-C16:1) <-> Cardiolipin (tetrahexadec-9-enoyl, n-C16:1) + Glycerol in the periplasm. Cardiolipin synthase (periplasmic, n-C16:1), encoded by WP_005929829.1.
- Cardiolipin (tetrahexadec-9-enoyl, n-C16:1) + H2O -> H+ + 1,2-dihexadec-9-enoyl-sn-glycerol 3-phosphate + Phosphatidylglycerol (dihexadec-9-enoyl, n-C16:1) in the periplasm. Cardiolipin hydrolase (periplasm, n-C16:1), no gene assigned.
- H2O + 1,2-dihexadec-9-enoyl-sn-glycerol 3-phosphate -> 2-hexadec-9-enoyl-sn-glycerol 3-phosphate + Hexadecenoate (n-C16:1) in the periplasm. Phospholipase A1 (phosphatidate, n-C16:1) (periplasm), no gene assigned.
- H2O + 1,2-dihexadec-9-enoyl-sn-glycerol 3-phosphate -> 1-hexadec-9-enoyl-sn-glycerol 3-phosphate + H+ + Hexadecenoate (n-C16:1) in the periplasm. Phospholipase A2 (phosphatidate, n-C16:1) (periplasm), no gene assigned.
- 1-hexadec-9-enoyl-sn-glycerol 3-phosphate + H2O -> Glycerol 3-phosphate + H+ + Hexadecenoate (n-C16:1) in the periplasm. Lysophospholipase L1 (2-acylglycerophosphotidate, n-C16:1) (periplasm), no gene assigned.
- 2 Phosphatidylglycerol (dioctadecanoyl, n-C18:0) <-> Cardiolipin (tetraoctadecanoyl, n-C18:0) + Glycerol in the periplasm. Cardiolipin synthase (periplasmic, n-C18:0), encoded by WP_005929829.1.
- Cardiolipin (tetraoctadecanoyl, n-C18:0) + H2O -> H+ + 1,2-dioctadecanoyl-sn-glycerol 3-phosphate + Phosphatidylglycerol (dioctadecanoyl, n-C18:0) in the periplasm. Cardiolipin hydrolase (periplasm, n-C18:0), no gene assigned.
- H2O + 1,2-dioctadecanoyl-sn-glycerol 3-phosphate -> 1,2-Diacyl-sn-glycerol (dioctadecanoyl, n-C18:0) + Phosphate in the periplasm. Phosphatidate phosphatase (periplasmic, n-C18:0), no gene assigned.
- H2O + 1,2-dioctadecanoyl-sn-glycerol 3-phosphate -> 1-octadecanoyl-sn-glycerol 3-phosphate + H+ + Octadecanoate (n-C18:0) in the periplasm. Phospholipase A2 (phosphatidate, n-C18:0) (periplasm) (EC 3.1.1.4), no gene assigned.
- 1-octadecanoyl-sn-glycerol 3-phosphate + H2O -> Glycerol 3-phosphate + H+ + Octadecanoate (n-C18:0) in the periplasm. Lysophospholipase L1 (2-acylglycerophosphotidate, n-C18:0) (periplasm) (EC 3.1.1.5), no gene assigned.
- 2 Phosphatidylglycerol (dioctadec-11-enoyl, n-C18:1) <-> Cardiolipin (tetraoctadec-11-enoyl, n-C18:1) + Glycerol in the periplasm. Cardiolipin synthase (periplasmic, n-C18:1), encoded by WP_005929829.1.
- Cardiolipin (tetraoctadec-11-enoyl, n-C18:1) + H2O -> H+ + 1,2-dioctadec-11-enoyl-sn-glycerol 3-phosphate + Phosphatidylglycerol (dioctadec-11-enoyl, n-C18:1) in the periplasm. Cardiolipin hydrolase (periplasm, n-C18:1), no gene assigned.
- H2O + 1,2-dioctadec-11-enoyl-sn-glycerol 3-phosphate -> 2-octadec-11-enoyl-sn-glycerol 3-phosphate + Octadecenoate (n-C18:1) in the periplasm. Phospholipase A1 (phosphatidate, n-C18:1) (periplasm), no gene assigned.
- H2O + Phosphatidylglycerophosphate (ditetradecanoyl, n-C14:0) -> Phosphatidylglycerol (ditetradecanoyl, n-C14:0) + Phosphate in the periplasm. Phosphatidylglycerol phosphate phosphatase (periplasm, n-C14:0), no gene assigned.
- H2O + Phosphatidylglycerophosphate (dihexadecanoyl, n-C16:0) -> Phosphatidylglycerol (dihexadecanoyl, n-C16:0) + Phosphate in the periplasm. Phosphatidylglycerol phosphate phosphatase (periplasm, n-C16:0) (EC 3.1.3.27), no gene assigned.
- H2O + Phosphatidylglycerophosphate (dihexadec-9-enoyl, n-C16:1) -> Phosphatidylglycerol (dihexadec-9-enoyl, n-C16:1) + Phosphate in the periplasm. Phosphatidylglycerol phosphate phosphatase (periplasm, n-C16:1) (EC 3.1.3.27), no gene assigned.
- H2O + Phosphatidylglycerophosphate (dioctadecanoyl, n-C18:0) -> Phosphatidylglycerol (dioctadecanoyl, n-C18:0) + Phosphate in the periplasm. Phosphatidylglycerol phosphate phosphatase (periplasm, n-C18:0) (EC 3.1.3.27), no gene assigned.
- H2O + Phosphatidylglycerophosphate (dioctadec-11-enoyl, n-C18:1) -> Phosphatidylglycerol (dioctadec-11-enoyl, n-C18:1) + Phosphate in the periplasm. Phosphatidylglycerol phosphate phosphatase (periplasm, n-C18:1) (EC 3.1.3.27), no gene assigned.
- H2O + Phosphatidylethanolamine (didodecanoyl, n-C12:0) -> 2-Acyl-sn-glycero-3-phosphoethanolamine (n-C12:0) + Dodecanoate (n-C12:0) + H+ in the periplasm. Phospholipase A1 (phosphatidylethanolamine, n-C12:0) (periplasm), no gene assigned.
- H2O + Phosphatidylethanolamine (ditetradecanoyl, n-C14:0) -> 2-Acyl-sn-glycero-3-phosphoethanolamine (n-C14:0) + H+ + Tetradecanoate (n-C14:0) in the periplasm. Phospholipase A1 (phosphatidylethanolamine, n-C14:0) (periplasm), no gene assigned.
- H2O + Phosphatidylethanolamine (ditetradec-7-enoyl, n-C14:1) -> 2-Acyl-sn-glycero-3-phosphoethanolamine (n-C14:1) + H+ + Tetradecenoate (n-C14:1) in the periplasm. Phospholipase A1 (phosphatidylethanolamine, n-C14:1) (periplasm), no gene assigned.
- H2O + Phosphatidylethanolamine (dihexadecanoyl, n-C16:0) -> 2-Acyl-sn-glycero-3-phosphoethanolamine (n-C16:0) + H+ + Hexadecanoate (n-C16:0) in the periplasm. Phospholipase A1 (phosphatidylethanolamine, n-C16:0) (periplasm) (EC 3.1.1.32), no gene assigned.
- H2O + Phosphatidylethanolamine (dihexadec-9enoyl, n-C16:1) -> 2-Acyl-sn-glycero-3-phosphoethanolamine (n-C16:1) + H+ + Hexadecenoate (n-C16:1) in the periplasm. Phospholipase A1 (phosphatidylethanolamine, n-C16:1) (periplasm), no gene assigned.
- H2O + Phosphatidylethanolamine (dioctadecanoyl, n-C18:0) -> 2-Acyl-sn-glycero-3-phosphoethanolamine (n-C18:0) + H+ + Octadecanoate (n-C18:0) in the periplasm. Phospholipase A1 (phosphatidylethanolamine, n-C18:0) (periplasm) (EC 3.1.1.32), no gene assigned.
- H2O + Phosphatidylethanolamine (dioctadec-11-enoyl, n-C18:1) -> 2-Acyl-sn-glycero-3-phosphoethanolamine (n-C18:1) + H+ + Octadecenoate (n-C18:1) in the periplasm. Phospholipase A1 (phosphatidylethanolamine, n-C18:1) (periplasm), no gene assigned.
- H2O + 1,2-ditetradec-7-enoyl-sn-glycerol 3-phosphate -> 1-tetradec-7-enoyl-sn-glycerol 3-phosphate + H+ + Tetradecenoate (n-C14:1) in the periplasm. Phospholipase A2 (phosphatidate, n-C14:1) (periplasm) (EC 3.1.1.4), no gene assigned.
- 1-tetradec-7-enoyl-sn-glycerol 3-phosphate + H2O -> Glycerol 3-phosphate + H+ + Tetradecenoate (n-C14:1) in the periplasm. Lysophospholipase L1 (2-acylglycerophosphotidate, n-C14:1) (periplasm) (EC 3.1.1.5), no gene assigned.

Subsystem: Glycerophospholipid metabolism